Fructose and mannose metabolism in Porphyromonas gingivalis A7A1-28
Subsystem of 1403338.3 (emmamglass/Bacterial_Pathogens_GENRE_Database), a genome-scale metabolic model of Porphyromonas gingivalis A7A1-28. It holds 8 reactions and 10 genes.
The model file names no subsystems; reactions are grouped by the subsystem or pathway that their identifiers have in BiGG, VMH, KEGG or MetaCyc, so a group may be only a fragment of its pathway.
Gene identifiers with a prefix, such as pcay:FRD00_24375, appear to be sequence matches in KEGG and can belong to other species.

1. D-Allose-6-Phosphate Aldose-Ketose-Isomerase (rxn08113_c), EC 5.3.1.-
   D-Allose 6-phosphate ⇌ Allulose 6-phosphate  (cytosol)
   Genes: pcay:FRD00_24375 or pgi:PG_1747

2. Mannose-1-Phosphate Guanylyltransferase (rxn33633_c), EC 2.7.7.13
   D-Mannose1-phosphate + GTP → PPi + GDP-mannose  (cytosol)
   Genes: pgi:PG_2215

3. GDP-D-mannose 4,6-dehydratase (rxn38114_c), EC 4.2.1.47
   GDP-mannose → GDP-4-dehydro-D-rhamnose + H2O  (cytosol)
   Genes: hty:BN2458_PEG0800 or pgt:PGTDC60_2192

4. GDP-L-fucose synthase (rxn32399_c), EC 1.1.1.271
   NADPH + H+ + GDP-4-dehydro-D-rhamnose ⇌ GDP-L-fucose + NADP  (cytosol)
   Genes: pgn:PGN_1079

5. D-Fructose 1-phosphate D-glyceraldehyde-3-phosphate-lyase (rxn38459_c), EC 4.1.2.13
   D-fructose-1-phosphate ⇌ D-Glyceraldehyde + Glycerone-phosphate  (cytosol)
   Genes: pgt:PGTDC60_1381

6. D-Mannose 6-phosphate 1,6-phosphomutase (rxn32754_c), EC 5.4.2.8
   D-Mannose1-phosphate ⇌ D-mannose-6-phosphate  (cytosol)
   Genes: pgn:PGN_1189

7. D-mannose-6-phosphate aldose-ketose-isomerase (rxn32684_c), EC 5.3.1.8
   D-mannose-6-phosphate ⇌ 6-O-phosphonato-beta-D-fructofuranose  (cytosol)
   Genes: pgi:PG_0468

8. Diphosphate:Beta-D-Fructose-6-Phosphate 1-Phosphotransferase (rxn15298_c), EC 2.7.1.90
   PPi + 6-O-phosphonato-beta-D-fructofuranose ⇌ 1,6-di-O-phosphonato-beta-D-fructofuranose + Phosphate + H+  (cytosol)
   Genes: pgn:PGN_0275